One subsystem of KBase model GCF_000024105.1, a genome-scale metabolic model of Anaerococcus prevotii DSM 20548: 3 reactions and 3 genes.
The model file names no subsystems; reactions are grouped by the subsystem or pathway that their identifiers have in BiGG, VMH, KEGG or MetaCyc, so a group may be only a fragment of its pathway.

1. (S)-3-Hydroxybutanoyl-CoA:NAD+ oxidoreductase, EC 1.1.1.211, 1.1.1.35
   NAD + (S)-3-Hydroxybutyryl-CoA <=> NADH + H+ + Acetoacetyl-CoA  (cytosol)
   Genes: APRE_RS05955 and APRE_RS05985

2. Acetyl-CoA:acetyl-CoA C-acetyltransferase, EC 2.3.1.9
   2 Acetyl-CoA <=> CoA + Acetoacetyl-CoA  (cytosol)
   Genes: APRE_RS06925 or APRE_RS06925

3. Fatty acid oxidation (double bond on odd num. carbon), peroxisomal
   8 NADH + 9 Acetyl-CoA + 7 H2O2 + 9 H+ => 8 H2O + 8 NAD + 7 O2 + 8 CoA + Octadecenoyl-CoA  (cytosol)

Genes: APRE_RS05955, APRE_RS05985, APRE_RS06925

Subsystem: Fatty Acid Degradation